One subsystem of BL7 (wtscott31/megasphaera-mjr8396c-gem), a genome-scale metabolic model of an organism or community that the file does not name: 40 reactions and 4 genes.

1. Succinyl-CoA:acetyl-CoA C-acyltransferase, EC 2.3.1.16, 2.3.1.9
   CoA + 3-Oxoadipyl-CoA → Acetyl-CoA + Succinyl-CoA  (cytosol)
   Genes: APHX01000022_1_45 or APHX01000022_1_46
   KEGG R00829; MetaNetX MNXR94967

2. Acetyl-CoA:acetyl-CoA C-acetyltransferase, EC 2.3.1.16, 2.3.1.9
   2 Acetyl-CoA ⇌ CoA + Acetoacetyl-CoA  (cytosol)
   Genes: APHX01000022_1_45 or APHX01000022_1_46
   KEGG R00238; MetaNetX MNXR95194

3. (S)-3-Hydroxybutanoyl-CoA:NAD+ oxidoreductase, EC 1.1.1.35
   NAD + (S)-3-Hydroxybutyryl-CoA ⇌ H+ + NADH + Acetoacetyl-CoA  (cytosol)
   Genes: APHX01000071_1_32
   KEGG R01975; MetaNetX MNXR100541

4. acetyl-CoA:propanoyl-CoA 2-C-acetyltransferase, EC 2.3.1.16, 2.3.1.9
   Acetyl-CoA + Propionyl-CoA ⇌ CoA + 2-Methylacetoacetyl-CoA  (cytosol)
   Genes: APHX01000022_1_45 or APHX01000022_1_46
   KEGG R00927; MetaNetX MNXR95195

5. butanoyl-CoA:acetyl-CoA C-butanoyltransferase, EC 2.3.1.16, 2.3.1.9
   Acetyl-CoA + Butyryl-CoA ⇌ CoA + 3-Oxohexanoyl-CoA  (cytosol)
   Genes: APHX01000022_1_45 or APHX01000022_1_46
   KEGG R01177; MetaNetX MNXR95196

6. (S)-Hydroxyhexanoyl-CoA:NAD+ oxidoreductase, EC 1.1.1.35
   NAD + (S)-Hydroxyhexanoyl-CoA ⇌ H+ + NADH + 3-Oxohexanoyl-CoA  (cytosol)
   Genes: APHX01000071_1_32
   KEGG R04748; MetaNetX MNXR100543

7. Octanoyl-CoA:acetyl-CoA C-acyltransferase, EC 2.3.1.16, 2.3.1.9
   Acetyl-CoA + Octanoyl-CoA ⇌ CoA + 3-Oxodecanoyl-CoA  (cytosol)
   Genes: APHX01000022_1_45 or APHX01000022_1_46
   KEGG R03778; MetaNetX MNXR95198

8. (S)-Hydroxydecanoyl-CoA:NAD+ oxidoreductase, EC 1.1.1.35
   NAD + (S)-Hydroxydecanoyl-CoA ⇌ H+ + NADH + 3-Oxodecanoyl-CoA  (cytosol)
   Genes: APHX01000071_1_32
   KEGG R04743; MetaNetX MNXR100545

9. myristoyl-CoA:acetylCoA C-myristoyltransferase, EC 2.3.1.16, 2.3.1.9
   Acetyl-CoA + Myristoyl-CoA ⇌ CoA + 3-Oxopalmitoyl-CoA  (cytosol)
   Genes: APHX01000022_1_45 or APHX01000022_1_46
   KEGG R03991; MetaNetX MNXR95203

10. (S)-3-Hydroxyhexadecanoyl-CoA:NAD+ oxidoreductase, EC 1.1.1.35
   NAD + (S)-3-Hydroxyhexadecanoyl-CoA ⇌ H+ + NADH + 3-Oxopalmitoyl-CoA  (cytosol)
   Genes: APHX01000071_1_32
   KEGG R04737; MetaNetX MNXR100548

11. Decanoyl-CoA:acetyl-CoA C-acyltransferase, EC 2.3.1.16, 2.3.1.9
   Acetyl-CoA + Decanoyl-CoA ⇌ CoA + 3-Oxododecanoyl-CoA  (cytosol)
   Genes: APHX01000022_1_45 or APHX01000022_1_46
   KEGG R04742; MetaNetX MNXR95200

12. (S)-3-Hydroxydodecanoyl-CoA:NAD+ oxidoreductase, EC 1.1.1.35
   NAD + (S)-3-Hydroxydodecanoyl-CoA ⇌ H+ + NADH + 3-Oxododecanoyl-CoA  (cytosol)
   Genes: APHX01000071_1_32
   KEGG R04741; MetaNetX MNXR100546

13. Hexanoyl-CoA:acetyl-CoA C-acyltransferase, EC 2.3.1.16, 2.3.1.9
   Acetyl-CoA + Hexanoyl-CoA ⇌ CoA + 3-Oxooctanoyl-CoA  (cytosol)
   Genes: APHX01000022_1_45 or APHX01000022_1_46
   KEGG R04747; MetaNetX MNXR109092

14. (S)-Hydroxyoctanoyl-CoA:NAD+ oxidoreductase, EC 1.1.1.35
   NAD + (S)-Hydroxyoctanoyl-CoA ⇌ H+ + NADH + 3-Oxooctanoyl-CoA  (cytosol)
   Genes: APHX01000071_1_32
   KEGG R04745; MetaNetX MNXR100544

15. rxn03796, EC 2.3.1.16, 2.3.1.9
   CoA + Benzoyl acetyl-CoA ⇌ H+ + Acetyl-CoA + Benzoyl-CoA  (cytosol)
   Genes: APHX01000022_1_45 or APHX01000022_1_46
   KEGG R05506; MetaNetX MNXR109642

16. Acyl-CoA:acetyl-CoA C-acyltransferase, EC 2.3.1.16, 2.3.1.9
   Acetyl-CoA + Acyl-CoA ⇌ CoA + 3-Oxoacyl-CoA  (cytosol)
   Genes: APHX01000022_1_45 or APHX01000022_1_46
   KEGG R00391; MetaNetX MNXR100928

17. (3S)-3-Hydroxyacyl-CoA:NAD+ oxidoreductase, EC 1.1.1.35
   NAD + (S)-3-Hydroxyacyl-CoA ⇌ H+ + NADH + 3-Oxoacyl-CoA  (cytosol)
   Genes: APHX01000071_1_32
   KEGG R01778; MetaNetX MNXR100551

18. Lauroyl-CoA:acetyl-CoA C-acyltransferase, EC 2.3.1.16, 2.3.1.9
   Acetyl-CoA + Lauroyl-CoA ⇌ CoA + 3-Oxotetradecanoyl-CoA  (cytosol)
   Genes: APHX01000022_1_45 or APHX01000022_1_46
   KEGG R03858; MetaNetX MNXR95201

19. (S)-3-Hydroxytetradecanoyl-CoA:NAD+ oxidoreductase, EC 1.1.1.35
   H+ + NADH + 3-Oxotetradecanoyl-CoA → NAD + (S)-3-Hydroxytetradecanoyl-CoA  (cytosol)
   Genes: APHX01000071_1_32
   KEGG R04739; MetaNetX MNXR100547

20. rxn07681, EC 2.3.1.16, 2.3.1.9
   Acetyl-CoA + OPC6-CoA ⇌ CoA + 3-Oxo-OPC8-CoA  (cytosol)
   Genes: APHX01000022_1_45 or APHX01000022_1_46
   KEGG R07891; MetaNetX MNXR111474

21. rxn07680, EC 1.1.1.35
   NAD + 3-Hydroxy-OPC8-CoA ⇌ H+ + NADH + 3-Oxo-OPC8-CoA  (cytosol)
   Genes: APHX01000071_1_32
   KEGG R07890; MetaNetX MNXR111473

22. rxn07685, EC 2.3.1.16, 2.3.1.9
   Acetyl-CoA + OPC4-CoA ⇌ CoA + 3-Oxo-OPC6-CoA  (cytosol)
   Genes: APHX01000022_1_45 or APHX01000022_1_46
   KEGG R07895; MetaNetX MNXR111478

23. rxn07684, EC 1.1.1.35
   NAD + 3-Hydroxy-OPC6-CoA ⇌ H+ + NADH + 3-Oxo-OPC6-CoA  (cytosol)
   Genes: APHX01000071_1_32
   KEGG R07894; MetaNetX MNXR111477

24. rxn07689, EC 2.3.1.16, 2.3.1.9
   Acetyl-CoA + (+)-7-Isojasmonic acid CoA ⇌ CoA + 3-Oxo-OPC4-CoA  (cytosol)
   Genes: APHX01000022_1_45 or APHX01000022_1_46
   KEGG R07899; MetaNetX MNXR111482

25. rxn07688, EC 1.1.1.35
   NAD + 3-Hydroxy-OPC4-CoA ⇌ H+ + NADH + 3-Oxo-OPC4-CoA  (cytosol)
   Genes: APHX01000071_1_32
   KEGG R07898; MetaNetX MNXR111481

26. rxn07727, EC 2.3.1.16, 2.3.1.9
   Acetyl-CoA + (4Z,7Z,10Z,13Z,16Z,19Z)-Docosahexaenoyl-CoA ⇌ CoA + (6Z,9Z,12Z,15Z,18Z,21Z)-3-Oxotetracosahexa-6,9,12,15,18,21-enoyl-CoA  (cytosol)
   Genes: APHX01000022_1_45 or APHX01000022_1_46
   KEGG R07937; MetaNetX MNXR111520

27. rxn07743, EC 2.3.1.16, 2.3.1.9
   Acetyl-CoA + (4Z,7Z,10Z,13Z,16Z)-Docosapentaenoyl-CoA ⇌ CoA + (6Z,9Z,12Z,15Z,18Z)-3-Oxotetracosapenta-6,9,12,15,18-enoyl-CoA  (cytosol)
   Genes: APHX01000022_1_45 or APHX01000022_1_46
   KEGG R07953; MetaNetX MNXR111536

28. 7-methyl-3-oxo-6-octenoyl-CoA:acetyl-CoA C-acyltransferase, EC 2.3.1.16, 2.3.1.9
   CoA + 7-Methyl-3-oxo-6-octenoyl-CoA ⇌ Acetyl-CoA + 5-Methylhex-4-enoyl-CoA  (cytosol)
   Genes: APHX01000022_1_45 or APHX01000022_1_46
   KEGG R08091; MetaNetX MNXR111670

29. 3-methylcrotonyl-CoA:acetyl-CoA C-acyltransferase, EC 2.3.1.16, 2.3.1.9
   CoA + 5-Methyl-3-oxo-4-hexenoyl-CoA ⇌ H+ + Acetyl-CoA + Dimethylacryloyl-CoA  (cytosol)
   Genes: APHX01000022_1_45 or APHX01000022_1_46
   KEGG R08095; MetaNetX MNXR111674

30. 3alpha,7alpha,24-trihydroxy-5beta-cholestanoyl-CoA:NAD+ oxidoreductase, EC 1.1.1.35
   NAD + 3alpha,7alpha,24-Trihydroxy-5beta-cholestanoyl-CoA ⇌ H+ + NADH + 3alpha,7alpha-Dihydroxy-5beta-24-oxocholestanoyl-CoA  (cytosol)
   Genes: APHX01000071_1_32
   KEGG R04810; MetaNetX MNXR109134

31. acetyl-CoA C-acyltransferase, putative / 3-ketoacyl-CoA thiolase, putative, EC 2.3.1.16, 2.3.1.9
   CoA + 3alpha,7alpha-Dihydroxy-5beta-24-oxocholestanoyl-CoA → Propionyl-CoA + Chenodeoxyglycocholoyl-CoA  (cytosol)
   Genes: APHX01000022_1_45 or APHX01000022_1_46

32. 3alpha,7alpha,12alpha,24-tetrahydroxy-5beta-cholestanoyl-CoA:NAD+ oxidoreductase, EC 1.1.1.35
   NAD + 3alpha,7alpha,12alpha,24-Tetrahydroxy-5beta-cholestanoyl-CoA ⇌ H+ + NADH + 3alpha,7alpha,12alpha-Trihydroxy-5beta-24-oxocholestanoyl-CoA  (cytosol)
   Genes: APHX01000071_1_32
   KEGG R04812; MetaNetX MNXR109136

33. 3alpha,7alpha,12alpha,24-tetrahydroxy-5beta-cholestanoyl-CoA:NAD+ oxidoreductase, EC 1.1.1.35
   NAD + (24R,25R)-3alpha,7alpha,12alpha,24-Tetrahydroxy-5beta-cholestan-26- oyl-CoA ⇌ H+ + NADH + 3alpha,7alpha,12alpha-Trihydroxy-5beta-24-oxocholestanoyl-CoA  (cytosol)
   Genes: APHX01000071_1_32

34. (3S)-3-Hydroxyacyl-CoA:NAD+ oxidoreductase, EC 1.1.1.35
   NAD + (Hydroxymethylphenyl)succinyl-CoA ⇌ H+ + NADH + Benzoylsuccinyl-CoA  (cytosol)
   Genes: APHX01000071_1_32
   KEGG R05575; MetaNetX MNXR109693

35. (S)-3-hydroxyacyl-CoA:NAD+ oxidoreductase, EC 1.1.1.35
   H+ + NADH + 3-Oxoadipyl-CoA → NAD + (3S)-3-Hydroxyadipyl-CoA  (cytosol)
   Genes: APHX01000071_1_32
   KEGG R06941; MetaNetX MNXR100555

36. 3-hydroxy-5-methylhex-4-enoyl-CoA:NAD+ oxidoreductase, EC 1.1.1.35
   NAD + 3-Hydroxy-5-methylhex-4-enoyl-CoA ⇌ H+ + NADH + 5-Methyl-3-oxo-4-hexenoyl-CoA  (cytosol)
   Genes: APHX01000071_1_32
   KEGG R08094; MetaNetX MNXR111673

37. 3-hydroxyacyl-CoA dehydrogenase (3-oxooctadecanoyl-CoA), EC 1.1.1.35
   NAD + (S)-3-Hydroxyoctadecanoyl-CoA → H+ + NADH + 3-Oxostearoyl-CoA  (cytosol)
   Genes: APHX01000071_1_32

38. 3-ketoacyl-CoA thiolase, EC 2.3.1.16, 2.3.1.9
   CoA + 3-Oxostearoyl-CoA → H+ + Acetyl-CoA + Palmitoyl-CoA  (cytosol)
   Genes: APHX01000022_1_45 or APHX01000022_1_46

39. phenazine-1-carboxylic acid synthesis, step 2, EC 1.1.1.399
   H2O + 2-amino-2-deoxyisochorismic acid → H+ + Pyruvate + trans-2,3-dihydro-3-hydroxyanthranilic acid  (cytosol)
   Genes: APHX01000041_1_13
   KEGG R11463; MetaNetX MNXR114758

40. 3-Hydroxy-2-methylpropanoate:NAD+ oxidoreductase, EC 1.1.1.35
   NAD + (2R)-3-hydroxy-2-methylpropanoate ⇌ H+ + NADH + (2S)-2-methyl-3-oxopropanoate  (cytosol)
   Genes: APHX01000071_1_32

Genes: APHX01000022_1_45, APHX01000022_1_46, APHX01000071_1_32, APHX01000041_1_13

Subsystem: methyl tert-butyl ether degradation